One subsystem of AGORA2 Escherichia coli 07798, a genome-scale metabolic model of Escherichia coli 07798, version 2.01: 20 reactions and 25 genes.

1. Lysine biosynthesis AAA pathway 2/AcetylCoA to Lysine
   N2-Acetyl-L-aminoadipyl-delta-phosphate + NADPH -> N2-Acetyl-L-aminoadipate semialdehyde + NADP+ + phosphate  (cytosol)
   Genes: WP_000799950.1 or WP_001289158.1 or BE42_RS04775

2. N2-(D-1-carboxylethyl)-L-lysine:NADP+ oxidoreductase (L-lysine-forming)
   H2O + Lysopine + NADP+ <-> H+ + L-lysine + NADPH + Pyruvate  (cytosol)
   Genes: WP_001374973.1 or BE42_RS20445

3. Lysine 2,3-aminomutase (EC 5.4.3.2)
   L-lysine <-> (3S)-3,6-Diaminohexanoate  (cytosol)
   Genes: BE42_RS01105

4. lysine decarboxylase, EC 4.1.1.18
   H+ + L-lysine -> 1,5-Diaminopentane + CO2  (cytosol)
   Genes: (WP_001490490.1 or WP_000978668.1) or BE42_RS01180 or BE42_RS21405

5. Cadaverine aminotranferase
   1,5-Diaminopentane + 2-Oxoglutarate -> L-glutamate + H2O + H+ + Piperideine  (cytosol)

6. 5-aminopentanoate:2-oxoglutarate aminotransferase, EC 2.6.1.48
   5-Aminopentanoate + 2-Oxoglutarate <-> L-glutamate + 5-Oxopentanoate  (cytosol)

7. succinyldiaminopimelate transaminase, EC 2.6.1.17
   2-Oxoglutarate + N-Succinyl-LL-2,6-diaminoheptanedioate <-> L-glutamate + N-Succinyl-2-L-amino-6-oxoheptanedioate  (cytosol)
   Genes: 1005566.3.3833_8.peg

8. glutarate-semialdehyde:NAD+ oxidoreductase, EC 1.2.1.20
   H2O + NAD+ + 5-Oxopentanoate <-> Glutarate + 2 H+ + NADH  (cytosol)

9. glutaryl-CoA synthetase, EC 6.2.1.6
   ATP + CoA + Glutarate -> ADP + glutaryl-CoA(5-) + phosphate  (cytosol)

10. Piperideine dehydrogenase, EC 1.5.1
   2 H2O + NAD+ + Piperideine -> 5-Aminopentanoate + H+ + NADH  (cytosol)

11. Lysine racemase
   L-lysine <-> D-lysine  (cytosol)
   Genes: BE42_RS02670 or BE42_RS09665

12. 4-hydroxy-tetrahydrodipicolinate synthase
   L-Aspartate 4-semialdehyde + Pyruvate <-> 4-hydroxy-tetrahydrodipicolinate + H2O + H+  (cytosol)
   Genes: 1005566.3.2975.peg or 1005566.3.4603.peg or 1005566.3.755.peg or 1005566.3.756.peg

13. 4-hydroxy-tetrahydrodipicolinate reductase
   4-hydroxy-tetrahydrodipicolinate + H+ + NADH <-> H2O + NAD+ + 2,3,4,5-Tetrahydrodipicolinate  (cytosol)
   Genes: 1005566.3.126.peg

14. tetrahydrodipicolinate succinylase, EC 2.3.1.117
   H2O + Succinyl-CoA + 2,3,4,5-Tetrahydrodipicolinate -> CoA + N-Succinyl-2-L-amino-6-oxoheptanedioate  (cytosol)
   Genes: 1005566.3.262.peg

15. N-acetyl-L,L-diaminopimelate deacetylase, EC 3.5.1.47
   H2O + N6-Acetyl-LL-2,6-diaminoheptanedioate <-> LL-2,6-Diaminoheptanedioate + Acetate  (cytosol)
   Genes: 1005566.3.4333_17.peg

16. diaminopimelate epimerase, EC 5.1.1.7
   LL-2,6-Diaminoheptanedioate <-> meso-2,6-Diaminoheptanedioate  (cytosol)
   Genes: WP_001160645.1 or BE42_RS02845

17. diaminopimelate decarboxylase, EC 4.1.1.20
   meso-2,6-Diaminoheptanedioate + H+ -> CO2 + L-lysine  (cytosol)
   Genes: 1005566.3.2647_21.peg

18. HMR 6975, EC 2.1.1.43
   S-Adenosyl-L-methionine + Peptidyl-L-lysine -> Protein N6-Methyl-L-Lysine + S-Adenosyl-L-homocysteine  (cytosol)
   Genes: BE42_RS10225

19. S-Adenosyl-L-Methionine:Cytochrome-C-L-Lysine N6-Methyltransferase, EC 2.1.1.43
   Protein N6-Methyl-L-Lysine + S-Adenosyl-L-methionine -> Protein N6,N6-dimethyl-L-lysine + S-Adenosyl-L-homocysteine  (cytosol)
   Genes: BE42_RS10225

20. succinyl-diaminopimelate desuccinylase, EC 3.5.1.18
   H2O + N-Succinyl-LL-2,6-diaminoheptanedioate -> LL-2,6-Diaminoheptanedioate + Succinate  (cytosol)
   Genes: 1005566.3.2968.peg

Subsystem: Lysine metabolism